Exchange/demand reaction in an organism or community that the file does not name
Subsystem of BC04_62 (blhansen/GEM_method_review), a genome-scale metabolic model of an organism or community that the file does not name. It holds 54 reactions.
The model file names no subsystems; reactions are grouped by the subsystem or pathway that their identifiers have in BiGG, VMH, KEGG or MetaCyc, so a group may be only a fragment of its pathway.

Boundary reactions, extracellular space, both ways: gamma-aminobutyric acid; acetate; acetoacetate; acetaldehyde; 2-oxoglutarate(2-); L-alanine; L-argininium(1+); L-asparagine; L-aspartate(1-); (R)-3-hydroxybutyrate; choline; carbon dioxide; (R)-carnitine; cytidine; ethanol; formate; D-fructose; D-galactose; L-glutamine; L-glutamate(1-); glycine; proton; water; hydrogen peroxide; hydrogencarbonate; palmitate; myo-inositol; (R)-lactate; gamma-linolenate; maltose; D-mannose; ammonium; dioxygen; oleate; hydrogenphosphate; propionate; L-proline; pyruvate; D-ribose; L-serine; sulfate; succinate(2-); D-tagatose; uridine; 1,4-butanediammonium; hydrogensulfite; dodecanoate; lithocholate; cyanate; Gly-Pro; 5'-S-methyl-5'-thioadenosine; S-adenosyl-L-homocysteine; fumarate(2-); sn-glycerol 3-phosphate(2-).